Glyoxylate and dicarboxylate metabolism in an organism or community that the file does not name
Subsystem of tarmodel019D (hongzhonglu/AlphaGEM), a genome-scale metabolic model of an organism or community that the file does not name. It holds 14 reactions and 17 genes.
The model file names no subsystems; reactions are grouped by the subsystem or pathway that their identifiers have in BiGG, VMH, KEGG or MetaCyc, so a group may be only a fragment of its pathway.

reaction | equation | compartment | EC | gene rule | PMID
3-hydroxybutyryl-CoA dehydrogenase;acetoacetyl-CoA reductase | Acetoacetyl-CoA + H+ + Nicotinamide adenine dinucleotide phosphate - reduced ⇌ (R)-3-Hydroxybutanoyl-CoA + Nicotinamide adenine dinucleotide phosphate | cytosol | 1.1.1.36 | 3_4852 or 2_1736 | -
beta-methylmalyl-CoA lyase;beta-methylmalyl CoA lyase | (2R,3S)-beta-methylmalyl-CoA ⇌ Glyoxylate + Propanoyl-CoA | cytosol | 4.1.3.24 | 3_3699 | -
2-dehydro-3-deoxy-phosphogluconate aldolase | 4-Hydroxy-2-oxoglutarate ⇌ Glyoxylate + Pyruvate | cytosol | 4.1.2.16 | 3_1190 or 3_4505 or 3_1190 or 3_1190 | -
glycolate dehydrogenase;glyoxylate reductase | Glyoxylate + H+ + Nicotinamide adenine dinucleotide - reduced → Glycolate + Nicotinamide adenine dinucleotide | cytosol | 1.1.1.26 | 3_701 or 2_2247 or 3_1189 | -
Glycolate oxidase | Glycolate + O2 → Glyoxylate + Hydrogen peroxide | cytosol | 1.1.3.15 | 2_1184 | -
malyl-CoA lyase;malyl coenzyme A lyase;(S)-malyl-CoA lyase;L-malyl CoA lyase | (S)-malyl-CoA ⇌ Acetyl-CoA + Glyoxylate | cytosol | 4.1.3.24 | 3_3699 | -
crotonyl-CoA carboxylase/reductase | Crotonoyl-CoA + CO2 + Nicotinamide adenine dinucleotide phosphate - reduced ⇌ (2S)-ethylmalonyl-CoA + Nicotinamide adenine dinucleotide phosphate | cytosol | 1.3.1.85 | 2_569 | -
ethylmalonyl-CoA epimerase | (2S)-ethylmalonyl-CoA ⇌ (2R)-ethylmalonyl-CoA | cytosol | 5.1.99.1 | 3_1400 | -
(2R)-ethylmalonyl-CoA CoA-carbonylmutase | (2R)-ethylmalonyl-CoA ⇌ (2S)-methylsuccinyl-CoA | cytosol | 5.4.99.63 | 3_895 | -
glycine oxidase/deaminase | Glycine + H2O + O2 → Glyoxylate + Hydrogen peroxide + Ammonium | cytosol | 1.4.3.19 | 3_3644 | -
2-hydroxy-3-oxopropionate reductase | 2-Hydroxy-3-oxopropanoate + H+ + Nicotinamide adenine dinucleotide phosphate - reduced → (R)-Glycerate + Nicotinamide adenine dinucleotide phosphate | cytosol | 1.1.1.60 | 3_1948 | -
ATP:L-xylulose 1-phosphotransferase | ATP + L-Xylulose → ADP + L-xylulose1-phosphate | cytosol | 2.7.1.5 | 3_1716 | -
L-xylulose 1-phosphate glycolaldehyde-lyase (glycerone-phosphate-forming) | L-xylulose1-phosphate ⇌ Dihydroxyacetone phosphate + Glycolaldehyde | cytosol | 4.1.2.19 | 3_2255 | -
malate thiokinase | ATP + Coenzyme A + L-Malate ⇌ ADP + (S)-malyl-CoA + Phosphate | cytosol | 6.2.1.9 | 3_1889 or 3_1889 | -

Genes: 3_4852, 2_1736, 3_3699, 2_569, 3_1190, 3_4505, 3_895, 3_1400, 3_2255, 3_701, 2_2247, 3_1189, 2_1184, 3_3644, 3_1948, 3_1716, 3_1889